# Cardiolipin Biosynthesis CL(i-12:0/i-20:0/a-25:0/a-13:0)[rac] (PW556061)

Organism: Mus musculus
Category: Metabolic
Propagated by homology from PW500824

## Description
Cardiolipin (CL) is an important component of the inner mitochondrial membrane where it constitutes about 20% of the total lipid composition. It is essential for the optimal function of numerous enzymes that are involved in mitochondrial energy metabolism (Wikipedia). Cardiolipin biosynthesis occurs mainly in the mitochondria, but there also exists an alternative synthesis route for CDP-diacylglycerol that takes place in the endoplasmic reticulum. This second route may supplement this pathway. All membrane-localized enzymes are coloured dark green in the image. First, dihydroxyacetone phosphate (or glycerone phosphate) from glycolysis is used by the cytosolic enzyme glycerol-3-phosphate dehydrogenase [NAD(+)] to synthesize sn-glycerol 3-phosphate. Second, the mitochondrial outer membrane enzyme glycerol-3-phosphate acyltransferase esterifies an acyl-group to the sn-1 position of sn-glycerol 3-phosphate to form 1-acyl-sn-glycerol 3-phosphate (lysophosphatidic acid or LPA). Third, the enzyme 1-acyl-sn-glycerol-3-phosphate acyltransferase converts LPA into phosphatidic acid (PA or 1,2-diacyl-sn-glycerol 3-phosphate) by esterifying an acyl-group to the sn-2 position of the glycerol backbone. PA is then transferred to the inner mitochondrial membrane to continue cardiolipin synthesis. Fourth, magnesium-dependent phosphatidate cytidylyltransferase catalyzes the conversion of PA into CDP-diacylglycerol. Fifth, CDP-diacylglycerol--glycerol-3-phosphate 3-phosphatidyltransferase synthesizes phosphatidylglycerophosphate (PGP). Sixth, phosphatidylglycerophosphatase and protein-tyrosine phosphatase dephosphorylates PGP to form phosphatidylglycerol (PG). Last, cardiolipin synthase catalyzes the synthesis of cardiolipin by transferring a phosphatidyl group from a second CDP-diacylglycerol to PG. It requires a divalent metal cation cofactor.

## Reactions among these elements
1. Dihydroxyacetone phosphate + NADH => Glycerol 3-phosphate + NAD; catalyst: Glycerol-3-phosphate dehydrogenase [NAD(+)], cytoplasmic (Gpd1)
2. Isododecanoyl-CoA + Glycerol 3-phosphate => Coenzyme A + LysoPA(i-12:0/0:0); catalyst: Glycerol-3-phosphate acyltransferase
3. LysoPA(i-12:0/0:0) + Isoeicosanoyl-CoA => PA(i-12:0/i-20:0) + Coenzyme A; catalyst: 1-Acyl-sn-glycerol-3-phosphate acyltransferase epsilon
4. Cytidine triphosphate + PA(i-12:0/i-20:0) => Pyrophosphate + CDP-DG(i-12:0/i-20:0); catalyst: Phosphatidate cytidylyltransferase 2
5. CDP-DG(i-12:0/i-20:0) + Glycerol 3-phosphate => PGP(i-12:0/i-20:0) + Cytidine monophosphate; catalyst: CDP-diacylglycerol--glycerol-3-phosphate 3-phosphatidyltransferase, mitochondrial

## Proteins
Glycerol-3-phosphate dehydrogenase [NAD(+)], cytoplasmic (Gpd1, P13707); Glycerol-3-phosphate dehydrogenase [NAD(+)], cytoplasmic (Gpd1, Q5DTS5); 1-Acyl-sn-glycerol-3-phosphate acyltransferase epsilon (Agpat5, Q9D1E8); 1-acyl-sn-glycerol-3-phosphate acyltransferase epsilon (Agpat5, Q8CGN6); Phosphatidate cytidylyltransferase 2 (Cds2, Q99L43); Phosphatidate cytidylyltransferase 2 (Cds2, Q6NSU1); CDP-diacylglycerol--glycerol-3-phosphate 3-phosphatidyltransferase, mitochondrial (Pgs1, Q8BHF7); CDP-diacylglycerol--glycerol-3-phosphate 3-phosphatidyltransferase, mitochondrial (Pgs1, Q8R4R7); Phosphatidylglycerophosphatase and protein-tyrosine phosphatase 1 (Ptpmt1, Q66GT5); Phosphatidylglycerophosphatase and protein-tyrosine phosphatase 1 (Ptpmt1, Q9D622); Glycerol-3-phosphate acyltransferase; Cardiolipin synthase

## Genes in the diagram
Gpam, Crls1

## Metabolites
CDP-DG(a-25:0/a-13:0); CDP-DG(i-12:0/i-20:0); Coenzyme A; Cytidine monophosphate; Cytidine triphosphate; Dihydroxyacetone phosphate; Glycerol 3-phosphate; Hydrogen Ion; Isododecanoyl-CoA; Isoeicosanoyl-CoA; LysoPA(i-12:0/0:0); NAD; NADH; PA(i-12:0/i-20:0); PG(16:0/16:0); PGP(i-12:0/i-20:0); Phosphate; Pyrophosphate; Water